Gut microbiome atlas model msp_0519: Purine metabolism
Organism: Prevotella sp. CAG:924 (metagenomic species pangenome msp_0519)
71 reactions.
The model file names no subsystems; reactions are grouped by the subsystem or pathway that their identifiers have in BiGG, VMH, KEGG or MetaCyc, so a group may be only a fragment of its pathway.

reaction | equation | compartment | EC | gene rule | PMID
ATP phosphohydrolase (protein-secreting) | H2O + ATP → ADP + Phosphate + H+ | cytosol | 3.6.1.3, 3.6.1.5, 3.6.1.8, 3.6.1.15, 3.6.3.1, 3.6.3.2, 3.6.3.3, 3.6.3.4, 3.6.3.5, 3.6.3.6, 3.6.3.7, 3.6.3.8, 3.6.3.9, 3.6.3.10, 3.6.3.11, 3.6.3.12, 3.6.3.14, 3.6.3.15, 3.6.3.16, 3.6.3.17, 3.6.3.18, 3.6.3.19, 3.6.3.20, 3.6.3.21, 3.6.3.22, 3.6.3.23, 3.6.3.24, 3.6.3.25, 3.6.3.26, 3.6.3.27, 3.6.3.28, 3.6.3.29, 3.6.3.30, 3.6.3.31, 3.6.3.32, 3.6.3.33, 3.6.3.34, 3.6.3.35, 3.6.3.36, 3.6.3.37, 3.6.3.38, 3.6.3.39, 3.6.3.40, 3.6.3.41, 3.6.3.42, 3.6.3.43, 3.6.3.44, 3.6.3.46, 3.6.3.47, 3.6.3.48, 3.6.3.49, 3.6.3.50, 3.6.3.51, 3.6.3.52, 3.6.3.53, 3.6.4.1, 3.6.4.2, 3.6.4.3, 3.6.4.4, 3.6.4.5, 3.6.4.6, 3.6.4.7, 3.6.4.8, 3.6.4.9, 3.6.4.10, 3.6.4.11, 3.6.1.- | - | -
ATP pyrophosphohydrolase | H2O + ATP → PPi + AMP | cytosol | 3.6.1.8 | - | -
ATP pyrophosphate-lyase (cyclizing) | ATP → PPi + cAMP | cytosol | 4.6.1.1 | - | -
Adenosine 3',5'-phosphate 5'-nucleotidohydrolase | H2O + cAMP → AMP | cytosol | 3.1.4.17 | - | -
ATP:AMP phosphotransferase | ATP + AMP ⇌ 2 ADP | cytosol | 2.7.4.3 | - | -
AMP phosphoribohydrolase | H2O + AMP ⇌ ribose-5-phosphate + Adenine | cytosol | 3.2.2.4 | - | -
AMP:pyrophosphate phosphoribosyltransferase | PRPP + Adenine → PPi + AMP | cytosol | 2.4.2.7, 2.4.2.8 | - | -
Adenosine:orthophosphate ribosyltransferase | Phosphate + H+ + Adenosine ⇌ Adenine + Ribose 1-phosphate | cytosol | 2.4.2.1 | - | -
Deoxyadenosine:orthophosphate ribosyltransferase | Phosphate + H+ + Deoxyadenosine ⇌ Adenine + deoxyribose-1-phosphate | cytosol | 2.4.2.1, 2.4.2.4 | - | -
Deoxyguanosine:orthophosphate ribosyltransferase | Phosphate + H+ + Deoxyguanosine ⇌ Guanine + deoxyribose-1-phosphate | cytosol | 2.4.2.1, 2.4.2.4 | - | -
GMP:pyrophosphate phosphoribosyltransferase | PRPP + Guanine → PPi + GMP | cytosol | 2.4.2.7, 2.4.2.8, 2.4.2.22 | - | -
ATP:(d)GMP phosphotransferase | ATP + GMP ⇌ ADP + GDP | cytosol | 2.7.4.8 | - | -
NADH:guanosine-5'-phosphate oxidoreductase(deaminating) | NADPH + 2 H+ + GMP → NADP + NH3 + IMP | cytosol | 1.6.6.8, 1.7.1.7 | - | -
Inosine 5'-monophosphate phosphohydrolase | H2O + IMP → Phosphate + H+ + Inosine | cytosol | 3.1.3.5, 3.1.3.5 | - | -
inosine:orthophosphate ribosyltransferase | Phosphate + H+ + Inosine ⇌ HYXN + Ribose 1-phosphate | cytosol | 2.4.2.1, 2.4.2.15 | - | -
IMP:pyrophosphate phosphoribosyltransferase | PRPP + HYXN → PPi + IMP | cytosol | 2.4.2.8 | - | -
IMP 1,2-hydrolase (decyclizing) | H2O + IMP ⇌ FAICAR | cytosol | 3.5.4.10 | - | -
IMP:NAD+ oxidoreductase | H2O + NAD + IMP ⇌ NADH + H+ + XMP | cytosol | 1.1.1.205 | - | -
Xanthosine-5'-phosphate:ammonia ligase (AMP-forming) | ATP + NH3 + XMP ⇌ PPi + AMP + H+ + GMP | cytosol | 6.3.4.1, 6.3.5.2 | - | -
Guanosine 5'-monophosphate phosphohydrolase | H2O + GMP → Phosphate + H+ + Guanosine | cytosol | 3.1.3.5, 3.1.3.5 | - | -
guanosine:orthophosphate ribosyltransferase | Phosphate + H+ + Guanosine ⇌ Guanine + Ribose 1-phosphate | cytosol | 2.4.2.1, 2.4.2.15 | - | -
Guanine aminohydrolase | H2O + H+ + Guanine → NH3 + XAN | cytosol | 3.5.4.3 | - | -
XMP:pyrophosphate phosphoribosyltransferase | PRPP + XAN → PPi + XMP | cytosol | 2.4.2.22, 2.4.2.8 | - | -
Xanthosine-5'-phosphate:L-glutamine amido-ligase (AMP-forming) | H2O + ATP + L-Glutamine + XMP → PPi + AMP + L-Glutamate + H+ + GMP | cytosol | 6.3.5.2 | - | -
Xanthosine 5'-phosphate phosphohydrolase | H2O + XMP → Phosphate + H+ + Xanthosine | cytosol | 3.1.3.5, 3.1.3.5 | - | -
Xanthosine:orthophosphate ribosyltransferase | Phosphate + H+ + Xanthosine ⇌ XAN + Ribose 1-phosphate | cytosol | 2.4.2.1 | - | -
IMP:L-aspartate ligase (GDP-forming) | GTP + L-Aspartate + IMP ⇌ Phosphate + GDP + 2 H+ + Adenylosuccinate | cytosol | 6.3.4.4 | - | -
N6-(1,2-Dicarboxyethyl)AMP AMP-lyase | Adenylosuccinate ⇌ AMP + Fumarate | cytosol | 4.3.2.2 | - | -
1-(5'-Phosphoribosyl)-5-amino-4-(N-succinocarboxamide)-imidazole | SAICAR ⇌ Fumarate + AICAR | cytosol | 4.3.2.2 | - | -
10-Formyltetrahydrofolate:5'-phosphoribosyl-5-amino-4- | 10-Formyltetrahydrofolate + AICAR → Tetrahydrofolate + FAICAR | cytosol | 2.1.2.3 | - | -
Deoxyinosine:orthophosphate ribosyltransferase | Phosphate + H+ + Deoxyinosine ⇌ HYXN + deoxyribose-1-phosphate | cytosol | 2.4.2.1, 2.4.2.4 | - | -
Adenosine 5'-monophosphate phosphohydrolase | H2O + AMP → Phosphate + H+ + Adenosine | cytosol | 3.1.3.5, 3.1.3.5 | - | -
ATP:adenosine 5'-phosphotransferase | ATP + Adenosine → ADP + AMP | cytosol | 2.7.1.20, 2.7.1.74 | - | -
Adenosine aminohydrolase | H2O + H+ + Adenosine → NH3 + Inosine | cytosol | 3.5.4.4 | - | -
ATP:nucleoside-diphosphate phosphatransferase | ATP + GDP ⇌ ADP + GTP | cytosol | 2.7.4.6 | - | -
ATP:nucleoside-diphosphate phosphatransferase | ATP + NDP ⇌ ADP + NTP | cytosol | 2.7.4.6 | - | -
Guanosine 5'-triphosphate pyrophosphohydrolase | H2O + GTP → PPi + GMP | cytosol | 3.6.1.8, 3.6.1.19 | - | -
ATP:GTP 3'-pyrophosphotransferase | ATP + GTP → AMP + Guanosine 5'-triphosphate,3'-diphosphate | cytosol | 2.7.6.5 | - | -
Guanosine 3'-diphosphate 5'-triphosphate 5'-phosphohydrolase | H2O + Guanosine 5'-triphosphate,3'-diphosphate → Phosphate + H+ + Guanosine 3',5'-bis(diphosphate) | cytosol | 3.6.1.11, 3.6.1.40 | - | -
GTP:pyruvate O2-phosphotransferase | GDP + Phosphoenolpyruvate → Pyruvate + GTP | cytosol | 2.7.1.40 | - | -
GTP pyrophosphate-lyase (cyclizing) | GTP → PPi + cGMP | cytosol | 4.6.1.1, 4.6.1.2 | - | -
3'-Phosphoadenylylsulfate nucleotidohydrolase | H2O + 3-phosphoadenylylsulfate → Adenosine 3-5-bisphosphate + Sulfate + H+ | cytosol | 3.6.1.9, 3.6.2.2 | - | -
ATP:nucleoside-diphosphate phosphatransferase | ATP + IDP ⇌ ADP + ITP | cytosol | 2.7.4.6 | - | -
Inosine 5'-triphosphate pyrophosphohydrolase | H2O + ITP → PPi + IMP | cytosol | 3.6.1.8, 3.6.1.19 | - | -
ADPribose ribophosphohydrolase | H2O + ADPribose → AMP + ribose-5-phosphate | cytosol | 3.6.1.13 | - | -
5-Phosphoribosylamine:pyrophosphate phosphoribosyltransferase | H2O + L-Glutamine + PRPP → PPi + L-Glutamate + 5-Phosphoribosylamine | cytosol | 2.4.2.14 | - | -
5-Phospho-D-ribosylamine:glycine ligase (ADP-forming) | ATP + Glycine + 5-Phosphoribosylamine → ADP + Phosphate + H+ + GAR | cytosol | 6.3.4.13 | - | -
10-Formyltetrahydrofolate:5'-phosphoribosylglycinamide | 10-Formyltetrahydrofolate + GAR → H+ + Tetrahydrofolate + N-Formyl-GAR | cytosol | 2.1.2.2 | - | -
5'-Phosphoribosylformylglycinamide:L-glutamine amido-ligase | H2O + ATP + L-Glutamine + N-Formyl-GAR → ADP + Phosphate + L-Glutamate + H+ + 5'-Phosphoribosylformylglycinamidine | cytosol | 6.3.5.3 | - | -
2-(Formamido)-N1-(5-phosphoribosyl)acetamidine cyclo-ligase | ATP + 5'-Phosphoribosylformylglycinamidine ⇌ ADP + Phosphate + H+ + AIR | cytosol | 6.3.3.1 | - | -
5-amino-1-(5-phospho-D-ribosyl)imidazole:carbon-dioxide ligase | ATP + H2CO3 + AIR → ADP + Phosphate + 2 H+ + 5-phosphoribosyl-5-carboxyaminoimidazole | cytosol | 6.3.4.18 | - | -
Deoxyadenosine aminohydrolase | H2O + H+ + Deoxyadenosine → NH3 + Deoxyinosine | cytosol | 3.5.4.4 | - | -
XTP pyrophosphohydrolase | H2O + XTP → PPi + XMP | cytosol | 3.6.1.19 | - | -
ATP:nucleoside-diphosphate phosphatransferase | ATP + dIDP ⇌ ADP + dITP | cytosol | 2.7.4.6 | - | -
2'-Deoxyinosine-5'-triphosphate pyrophosphohydrolase | H2O + dITP → PPi + dIMP | cytosol | 3.6.1.19 | - | -
2',3'-Cyclic AMP 3'-nucleotidohydrolase | H2O + 2',3'-Cyclic AMP → 3'-AMP | cytosol | 3.1.4.16 | - | -
3'-Adenosine monophosphate phosphohydrolase | H2O + 3'-AMP → Phosphate + H+ + Adenosine | cytosol | 3.1.3.6 | - | -
1-(5'-Phosphoribosyl)-5-amino-4-imidazolecarboxamide:pyrophosphate | PRPP + 5-Amino-4-imidazolecarboxyamide → PPi + AICAR | cytosol | 2.4.2.7 | - | -
1-(5-Phosphoribosyl)-5-amino-4-carboxyimidazole:L-aspartate ligase | ATP + L-Aspartate + 5'-Phosphoribosyl-4-carboxy-5-aminoimidazole → ADP + Phosphate + 2 H+ + SAICAR | cytosol | 6.3.2.6 | - | -
2',3'-Cyclic GMP 3'-nucleotidohydrolase | H2O + 2',3'-Cyclic GMP → Gp | cytosol | 3.1.4.16 | - | -
Guanosine 3'-phosphate phosphohydrolase | H2O + Gp → Phosphate + H+ + Guanosine | cytosol | 3.1.3.6 | - | -
5-Hydroxyisourate amidohydrolase | H2O + 5-Hydroxyisourate → H+ + 5-Hydroxy-2-oxo-4-ureido-2,5-dihydro-1H-imidazole-5-carboxylate | cytosol | 3.5.2.17 | - | -
5-carboxyamino-1-(5-phospho-D-ribosyl)imidazole carboxymutase | 5'-Phosphoribosyl-4-carboxy-5-aminoimidazole → H+ + 5-phosphoribosyl-5-carboxyaminoimidazole | cytosol | 5.4.99.18 | - | -
Ribonucleotide reductase: GDP | GDP + trdrd → H2O + dGDP + trdox | cytosol | 1.17.4.1 | - | -
ATP:nucleoside-diphosphate phosphatransferase | ATP + dGDP ⇌ ADP + dGTP | cytosol | 2.7.4.6 | - | -
2'-Deoxyguanosine 5'-triphosphate pyrophosphohydrolase | H2O + dGTP → PPi + dGMP | cytosol | 3.6.1.19 | - | -
2'-Deoxyguanosine 5'-monophosphate phosphohydrolase | H2O + dGMP → Phosphate + H+ + Deoxyguanosine | cytosol | 3.1.3.5, 3.1.3.5 | - | -
dGTP triphosphohydrolase | H+ + Deoxyguanosine + Triphosphate → H2O + dGTP | cytosol | 3.1.5.1 | - | -
ATP:(d)GMP phosphotransferase | ATP + dGMP ⇌ ADP + dGDP | cytosol | 2.7.4.12, 2.7.4.8 | - | -
dATP:pyruvate O2-phosphotransferase | Phosphoenolpyruvate + dGDP → Pyruvate + dGTP | cytosol | 2.7.1.40 | - | -
Ribonucleotide reductase: GTP | GTP + trdrd → H2O + dGTP + trdox | cytosol | 1.17.4.2 | - | -